Sphingolipid metabolism in Prevotella amnii DSM 23384 = JCM 14753
Subsystem of 1122979.3 (emmamglass/bacterialvaginosis_interactions), a genome-scale metabolic model of Prevotella amnii DSM 23384 = JCM 14753. It holds 4 reactions and 6 genes.
The model file names no subsystems; reactions are grouped by the subsystem or pathway that their identifiers have in BiGG, VMH, KEGG or MetaCyc, so a group may be only a fragment of its pathway.
The model names genes by KEGG entries, such as alq:C7Y71_002135. These are probably homologs, not this organism's own genes.

1. Digalactosylceramide galactohydrolase (rxn33707_c), EC 3.2.1.22
   Digalactosylceramide + H2O ⇌ beta D-Galactose + Cerebroside  (cytosol)
   Genes: alq:C7Y71_002135 or bsca:BBSC_1866

2. Acylneuraminyl hydrolase (rxn15443_c), EC 3.2.1.18
   5-acetamido-3,5-dideoxy-D-glycero-beta-D-galacto-non-2-ulopyranosonate + Cerebroside ⇌ GM4 + H2O  (cytosol)
   Genes: poc:NCTC13071_00179

3. R06099 (rxn15402_c), EC 3.2.1.23
   LacCer + H2O ⇌ Glucocerebroside + alpha-D-Galactose  (cytosol)
   Genes: alus:STSP2_02529 or lrs:PX52LOC_03356 or pfus:ADJ77_01075

4. Sphinganine-1-phosphate pamlmitaldehyde-lyase (rxn01783_c), EC 4.1.2.27
   Sphinganine 1-phosphate ⇌ Phosphoethanolamine + Hexadecanal  (cytosol)

Genes: alq:C7Y71_002135, bsca:BBSC_1866, poc:NCTC13071_00179, alus:STSP2_02529, lrs:PX52LOC_03356, pfus:ADJ77_01075